Cardiolipin Biosynthesis CL(10:0/13:0/18:0/i-20:0) (SMP0177096, PW178788)

Organism: Homo sapiens
Category: Metabolic

Summary:
Cardiolipin (CL) is an important component of the inner mitochondrial membrane where it constitutes about 20% of the total lipid composition. It is essential for the optimal function of numerous enzymes that are involved in mitochondrial energy metabolism (Wikipedia). Cardiolipin biosynthesis occurs mainly in the mitochondria, but there also exists an alternative synthesis route for CDP-diacylglycerol that takes place in the endoplasmic reticulum. This second route may supplement this pathway. All membrane-localized enzymes are coloured dark green in the image. First, dihydroxyacetone phosphate (or glycerone phosphate) from glycolysis is used by the cytosolic enzyme glycerol-3-phosphate dehydrogenase [NAD(+)] to synthesize sn-glycerol 3-phosphate. Second, the mitochondrial outer membrane enzyme glycerol-3-phosphate acyltransferase esterifies an acyl-group to the sn-1 position of sn-glycerol 3-phosphate to form 1-acyl-sn-glycerol 3-phosphate (lysophosphatidic acid or LPA). Third, the enzyme 1-acyl-sn-glycerol-3-phosphate acyltransferase converts LPA into phosphatidic acid (PA or 1,2-diacyl-sn-glycerol 3-phosphate) by esterifying an acyl-group to the sn-2 position of the glycerol backbone. PA is then transferred to the inner mitochondrial membrane to continue cardiolipin synthesis. Fourth, magnesium-dependent phosphatidate cytidylyltransferase catalyzes the conversion of PA into CDP-diacylglycerol. Fifth, CDP-diacylglycerol--glycerol-3-phosphate 3-phosphatidyltransferase synthesizes phosphatidylglycerophosphate (PGP). Sixth, phosphatidylglycerophosphatase and protein-tyrosine phosphatase dephosphorylates PGP to form phosphatidylglycerol (PG). Last, cardiolipin synthase catalyzes the synthesis of cardiolipin by transferring a phosphatidyl group from a second CDP-diacylglycerol to PG. It requires a divalent metal cation cofactor.

References:
PMID 16678169, PMID 21173190, PMID 22409430, PMID 18238778, PMID 16460752, PMID 24549054, PMID 7772607, PMID 14702039, PMID 17974005